Kineococcus radiotolerans SRS30216 SEED model (ModelSEED/ProjectNotebooks): Pyruvate metabolism II: acetyl-CoA, acetogenesis from pyruvate
Organism: Kineococcus radiotolerans SRS30216 = ATCC BAA-149
5 reactions and 8 genes.

- H2O + NAD + Acetaldehyde → NADH + Acetate + 2 H+ in the cytosol. Acetaldehyde:NAD+ oxidoreductase (EC 1.2.1.3), encoded by peg.2072.
- Acetyl-CoA + Dihydrolipoamide ⇌ CoA + S-Acetyldihydrolipoamide in the cytosol. acetyl-CoA:enzyme N6-(dihydrolipoyl)lysine S-acetyltransferase (EC 2.3.1.12), encoded by peg.4209.
- Lipoamide + 2-Hydroxyethyl-ThPP ⇌ TPP + S-Acetyldihydrolipoamide in the cytosol. 2-(alpha-Hydroxyethyl)thiamine diphosphate:lipoamide (EC 1.2.4.1), encoded by (peg.2586) or (peg.4210 and peg.4211).
- Pyruvate + TPP + H+ → CO2 + 2-Hydroxyethyl-ThPP in the cytosol. pyruvate:thiamin diphosphate acetaldehydetransferase (EC 1.2.4.1), encoded by (peg.1387 and peg.1388) or (peg.2586) or (peg.4210 and peg.4211) or (peg.4289).
- TPP + Acetaldehyde ⇌ 2-Hydroxyethyl-ThPP in the cytosol. rxn00544 (EC 4.1.1.1), encoded by peg.4289.